Amino acids and related molecules in an organism or community that the file does not name
Subsystem of P3_G9 (Mvgnu/glyclact), a genome-scale metabolic model of an organism or community that the file does not name. It holds 22 reactions and 20 genes.
The model file names no subsystems; reactions are grouped by the subsystem or pathway that their identifiers have in BiGG, VMH, KEGG or MetaCyc, so a group may be only a fragment of its pathway.

1. Acetylornithine deacetylase, EC 3.5.1.14, 3.5.1.16
   N2-Acetyl-L-ornithine + H2O => Acetate + L Ornithine  (cytosol)
   Genes: FAFGDGMC_00809

2. Ornithine carbamoyltransferase, EC 2.1.3.3
   Carbamoyl phosphate + L Ornithine <=> L-Citrulline + H+ + Phosphate  (cytosol)
   Genes: FAFGDGMC_06239

3. Ornithine transacetylase, EC 2.3.1.35
   N2-Acetyl-L-ornithine + L-Glutamate <=> N-Acetyl-L-glutamate + L Ornithine  (cytosol)
   Genes: FAFGDGMC_06242

4. Ornithine transaminase, EC 2.6.1.13
   2-Oxoglutarate + L Ornithine => L-Glutamate 5-semialdehyde + L-Glutamate  (cytosol)
   Genes: FAFGDGMC_04222

5. Histidinol phosphate transaminase, EC 2.6.1.9
   L-Glutamate + 3-(Imidazol-4-yl)-2-oxopropyl phosphate <=> 2-Oxoglutarate + L-Histidinol phosphate  (cytosol)
   Genes: FAFGDGMC_00689 or FAFGDGMC_05423

6. Arginase, EC 3.5.3.1
   L-Arginine + H2O => L Ornithine + Urea  (cytosol)
   Genes: FAFGDGMC_04221

7. Dihydroxy acid dehydratase  2 3 dihydroxy 3 methylpentanoate
   (R)-2,3-Dihydroxy-3-methylpentanoate => R 2 Oxo 3 methylpentanoate + H2O  (cytosol)
   Genes: FAFGDGMC_05060

8. Isoleucine dehydrogenase, EC 1.4.1.20, 1.4.1.9
   H2O + L-Isoleucine + NAD+ <=> R 2 Oxo 3 methylpentanoate + H+ + NADH + Ammonium  (cytosol)
   Genes: FAFGDGMC_03584

9. 2 3 diketo 5 methylthiopentyl 1 phosphate enolase, EC 3.1.3.77, 5.3.2.5
   2,3-diketo-5-methylthio-1-phosphopentane <=> 2 hydroxy 3 keto 5 methylthiopentenyl 1 phosphate + H+  (cytosol)
   Genes: FAFGDGMC_00609

10. 2 hydroxy 3 keto 5 methylthiopentenyl 1 phosphate phophatase
   2 hydroxy 3 keto 5 methylthiopentenyl 1 phosphate + H2O => 1 2 dihydroxy 3 keto 5 methylthiopentene + H+ + Phosphate  (cytosol)
   Genes: FAFGDGMC_00610

11. Imidazole glycerol 3 phosphate synthase, EC 2.4.2.-, 4.1.3.-
   L-Glutamine + 5-[(5-phospho-1-deoxyribulos-1-ylamino)methylideneamino]-1-(5-phosphoribosyl)imidazole-4-carboxamide => 5-Amino-1-(5-Phospho-D-ribosyl)imidazole-4-carboxamide + D-erythro-1-(Imidazol-4-yl)glycerol 3-phosphate + L-Glutamate + H+  (cytosol)
   Genes: FAFGDGMC_05424

12. Imidazoleglycerol phosphate dehydratase, EC 4.2.1.19
   D-erythro-1-(Imidazol-4-yl)glycerol 3-phosphate => H2O + 3-(Imidazol-4-yl)-2-oxopropyl phosphate  (cytosol)
   Genes: FAFGDGMC_05422

13. L methionine R oxide reductase  trdrd
   L methionine R oxide + Reduced thioredoxin => H2O + L-Methionine + Oxidized thioredoxin  (cytosol)

14. L methionine S oxide reductase  H2O2
   Hydrogen peroxide + L-Methionine => H2O + L Methionine S oxide  (cytosol)
   Genes: FAFGDGMC_04796

15. L methionine S oxide reductase  trdrd, EC 1.8.4.13, 1.8.4.14
   L Methionine S oxide + Reduced thioredoxin => H2O + L-Methionine + Oxidized thioredoxin  (cytosol)
   Genes: FAFGDGMC_01872 or FAFGDGMC_04796

16. Methylmalonate semialdehyde dehydrogenase  acylating
   CoA + S Methylmalonate semialdehyde + NAD+ => CO2 + NADH + Propanoyl-CoA  (cytosol)
   Genes: FAFGDGMC_00888

17. Phosphoribosyl AMP cyclohydrolase, EC 3.5.4.19
   H2O + 1-(5-Phosphoribosyl)-AMP => 1-(5-Phosphoribosyl)-5-[(5-phosphoribosylamino)methylideneamino]imidazole-4-carboxamide  (cytosol)
   Genes: FAFGDGMC_05425

18. 5 deoxyribos 5 ylhomocysteinase, EC 4.4.1.21
   H2O + S-Ribosyl-L-homocysteine => L-Homocysteine + D-Ribose  (cytosol)

19. Sulfinoalanine decarboxylase, EC 4.1.1.15, 4.1.1.29
   L-Cysteate + H+ => CO2 + Taurine  (cytosol)

20. O succinylhomoserine lyase  methanethiol, EC 4.2.99.9
   Methanethiol + O-Succinyl-L-homoserine => H+ + L-Methionine + Succinate  (cytosol)
   Genes: FAFGDGMC_04489

21. Tryptophanase  L cysteine, EC 4.4.1.1, 4.4.1.28, 4.4.1.8
   L-Cysteine + H2O => Hydrogen sulfide + Ammonium + Pyruvate  (cytosol)
   Genes: FAFGDGMC_04709

22. 2 keto 4 methylthiobutyrate transamination
   2-keto-4-methylthiobutyrate + L-Aspartate => L-Methionine + Oxaloacetate  (cytosol)
   Genes: FAFGDGMC_00604

Genes: FAFGDGMC_00809, FAFGDGMC_04221, FAFGDGMC_05060, FAFGDGMC_00609, FAFGDGMC_00610, FAFGDGMC_00689, FAFGDGMC_05423, FAFGDGMC_05424, FAFGDGMC_05422, FAFGDGMC_03584, FAFGDGMC_01872, FAFGDGMC_04796, FAFGDGMC_00888, FAFGDGMC_06239, FAFGDGMC_06242, FAFGDGMC_04222, FAFGDGMC_05425, FAFGDGMC_04489, FAFGDGMC_04709, FAFGDGMC_00604